Path2Models BMID000000140407: Lysine degradation
Organism: Streptococcus pyogenes serotype M12 (strain MGAS9429)
2 reactions and 3 genes.
The model assigns no subsystems; reactions are grouped by the KEGG pathway of their KEGG reaction, so a group may be only a fragment of its pathway. Arrows are two-way because the pipeline did not curate directions.

1. Acetyl-CoA:acetyl-CoA C-acetyltransferase, EC 2.3.1.16, 2.3.1.9
   CoA + acetoacetyl-CoA(4-) ⇌ 2 acetyl-CoA(4-)  (intracellular)
   Genes: MGAS9429_Spy0121 or MGAS9429_Spy0431 or MGAS9429_Spy1339

2. (S)-3-Hydroxybutanoyl-CoA hydro-lyase, EC 4.2.1.-, 4.2.1.116, 4.2.1.17, 4.2.1.55
   H2O + crotonoyl-CoA(4-) ⇌ (S)-3-hydroxybutanoyl-CoA(4-)  (intracellular)